AGORA2 Enterococcus faecalis B3196: Fatty acid oxidation
Organism: Enterococcus faecalis B3196
3 reactions and 5 genes.

1. Acetyl Coenzyme A Carboxylase (ACCOAC), EC 6.4.1.2
   Acetyl-CoA + ATP + Bicarbonate → ADP + H+ + Malonyl-CoA + phosphate  (cytosol)
   Genes: SOY_RS04270
   Rhea 11311; KEGG R00742; MetaNetX MNXR95219

2. Malonyl Coenzyme A-Acp Transacylase (MCOATA), EC 2.3.1.85
   acyl carrier protein + Malonyl-CoA ⇌ CoA + Malonyl-[acyl-carrier protein]  (cytosol)
   Genes: SOY_RS16835
   MetaNetX MNXR35619

3. Acetyl Coenzyme A Acp Transacylase (ACOATA), EC 2.3.1.38
   acyl carrier protein + Acetyl-CoA ⇌ Acetyl-ACP + CoA  (cytosol)
   Genes: (SOY_RS19715 or SOY_RS16825) and SOY_RS16850
   MetaNetX MNXR35617